NT5005 (franciscozorrilla/melanie_screen_GEMs): Transport, Outer Membrane Porin
Organism: an organism or community that the file does not name
65 reactions.
The model file names no subsystems; reactions are grouped by the subsystem or pathway that their identifiers have in BiGG, VMH, KEGG or MetaCyc, so a group may be only a fragment of its pathway.

1. 5-Methylthio-D-ribose transport via proton diffusion (extracellular to periplasm)
   5-Methylthio-D-ribose [extracellular space] ⇌ 5-Methylthio-D-ribose [periplasm]

2. N-Acetyl-D-glucosamine transport via diffusion (extracellular to periplasm)
   N-Acetyl-D-glucosamine [extracellular space] ⇌ N-Acetyl-D-glucosamine [periplasm]

3. N-acetyl-D-mannosamine transport via diffusion (extracellular to periplasm)
   N-Acetyl-D-mannosamine [extracellular space] ⇌ N-Acetyl-D-mannosamine [periplasm]

4. L-alanine transport via diffusion (extracellular to periplasm)
   L-Alanine [extracellular space] ⇌ L-Alanine [periplasm]

5. GlcNAc-anhMurNAc transport via diffusion (extracellular to periplasm)
   N-Acetyl-D-glucosamine(anhydrous)N-Acetylmuramic acid [extracellular space] ⇌ N-Acetyl-D-glucosamine(anhydrous)N-Acetylmuramic acid [periplasm]

6. Arbutin transport via diffusion (extracellular to periplasm)
   Arbutin [extracellular space] → Arbutin [periplasm]

7. L-aspartate transport via diffusion (extracellular to periplasm)
   L-Aspartate [extracellular space] ⇌ L-Aspartate [periplasm]

8. Cadmium (Cd+2) transport via diffusion (extracellular to periplasm)
   Cadmium [extracellular space] ⇌ Cadmium [periplasm]

9. L-Cysteinylglycine transport via diffusion (extracellular to periplasm)
   Cys-Gly [extracellular space] ⇌ Cys-Gly [periplasm]

10. Choline transport via diffusion (extracellular to periplasm)
   Choline [extracellular space] ⇌ Choline [periplasm]

11. Chloride (Cl-1) transport via diffusion (extracellular to periplasm)
   Chloride [extracellular space] ⇌ Chloride [periplasm]

12. L-carnitine transport via diffusion (extracellular to periplasm)
   L-Carnitine [extracellular space] ⇌ L-Carnitine [periplasm]

13. Copper (Cu+2) transport via diffusion (extracellular to periplasm)
   Cu2+ [extracellular space] ⇌ Cu2+ [periplasm]

14. Copper (Cu+1) transport via diffusion (extracellular to periplasm)
   Cu+ [extracellular space] ⇌ Cu+ [periplasm]

15. D-Alanine transport via diffusion (extracellular to periplasm)
   D-Alanine [extracellular space] ⇌ D-Alanine [periplasm]

16. D-arabinose transport via diffusion (extracellular to periplasm)
   D Arabinose [extracellular space] ⇌ D Arabinose [periplasm]

17. Formaldehyde transport via diffusion (extracellular to periplasm)
   Formaldehyde [extracellular space] ⇌ Formaldehyde [periplasm]

18. Iron (III) transport via diffusion (extracellular to periplasm)
   Fe3+ [extracellular space] ⇌ Fe3+ [periplasm]

19. Ferrioxamine B transport via diffusion extracellular to periplasm
   Ferrioxamine-B [extracellular space] ⇌ Ferrioxamine-B [periplasm]

20. D-fructose transport via diffusion (extracellular to periplasm)
   D-Fructose [extracellular space] ⇌ D-Fructose [periplasm]

21. Glycero-3-phosphocholine transport via diffusion (extracellular to periplasm)
   Sn-Glycero-3-phosphocholine [extracellular space] ⇌ Sn-Glycero-3-phosphocholine [periplasm]

22. Glycero-3-phosphoethanolamine transport via diffusion (extracellular to periplasm)
   Sn-Glycero-3-phosphoethanolamine [extracellular space] ⇌ Sn-Glycero-3-phosphoethanolamine [periplasm]

23. Glycero-3-phospho-1-inositol transport via diffusion (extracellular to periplasm)
   Sn-Glycero-3-phospho-1-inositol [extracellular space] ⇌ Sn-Glycero-3-phospho-1-inositol [periplasm]

24. Glycerophosphserine transport via diffusion (extracellular to periplasm)
   Glycerophosphoserine [extracellular space] ⇌ Glycerophosphoserine [periplasm]

25. D-galactose transport via diffusion (extracellular to periplasm)
   D-Galactose [extracellular space] ⇌ D-Galactose [periplasm]

26. Gamma-butyrobetaine transport via diffusion (extracellular to periplasm)
   Gamma-butyrobetaine [extracellular space] ⇌ Gamma-butyrobetaine [periplasm]

27. Glucose transport via diffusion (extracellular to periplasm)
   D-Glucose [extracellular space] ⇌ D-Glucose [periplasm]

28. L-glutamine transport via diffusion (extracellular to periplasm)
   L-Glutamine [extracellular space] ⇌ L-Glutamine [periplasm]

29. L-glutamate transport via diffusion (extracellular to periplasm)
   L-Glutamate [extracellular space] ⇌ L-Glutamate [periplasm]

30. Glycine betaine transport via diffusion (extracellular to periplasm)
   Glycine betaine [extracellular space] ⇌ Glycine betaine [periplasm]

31. Glycerol-2-phosphate transport via diffusion (extracellular to periplasm)
   Glycerol 2-phosphate [extracellular space] ⇌ Glycerol 2-phosphate [periplasm]

32. Glycine transport via diffusion (extracellular to periplasm)
   Glycine [extracellular space] ⇌ Glycine [periplasm]

33. H2O transport via diffusion (extracellular to periplasm)
   H2O [extracellular space] ⇌ H2O [periplasm]
   Genes: none (spontaneous)

34. L-histidine transport via diffusion (extracellular to periplasm)
   L-Histidine [extracellular space] ⇌ L-Histidine [periplasm]

35. L-isoleucine transport via diffusion (extracellular to periplasm)
   L-Isoleucine [extracellular space] ⇌ L-Isoleucine [periplasm]

36. Potassium transport via diffusion (extracellular to periplasm)
   Potassium [extracellular space] ⇌ Potassium [periplasm]

37. L-alanyl-D-glutamate transport via diffusion (extracellular to periplasm)
   L-alanine-D-glutamate [extracellular space] ⇌ L-alanine-D-glutamate [periplasm]

38. Lactose transport via diffusion (extracellular to periplasm)
   Lactose [extracellular space] ⇌ Lactose [periplasm]

39. L-leucine transport via diffusion (extracellular to periplasm)
   L-Leucine [extracellular space] ⇌ L-Leucine [periplasm]

40. 2-O-alpha-mannosyl-D-glycerate transport via diffusion (extracellular to periplasm)
   2(alpha-D-Mannosyl)-D-glycerate [extracellular space] ⇌ 2(alpha-D-Mannosyl)-D-glycerate [periplasm]

41. Melibiose transport via diffusion (extracellular to periplasm)
   Melibiose [extracellular space] ⇌ Melibiose [periplasm]

42. Magnesium (Mg+2) transport via diffusion (extracellular to periplasm)
   Magnesium [extracellular space] ⇌ Magnesium [periplasm]

43. Mannitol transport via diffusion (extracellular to periplasm)
   D-Mannitol [extracellular space] ⇌ D-Mannitol [periplasm]

44. Manganese (Mn+2) transport via diffusion (extracellular to periplasm)
   Mn2+ [extracellular space] ⇌ Mn2+ [periplasm]

45. Methanesulfonate transport via diffusion (extracellular to periplasm)
   Methanesulfonate [extracellular space] ⇌ Methanesulfonate [periplasm]

46. Nitrious oxide transport via diffusion (extracellular to periplasm)
   Nitrous oxide [extracellular space] ⇌ Nitrous oxide [periplasm]

47. Ammonia transport via diffusion (extracellular to periplasm)
   Ammonium [extracellular space] ⇌ Ammonium [periplasm]
   Genes: none (spontaneous)

48. Nickel transport via diffusion (extracellular to periplasm)
   Nickel [extracellular space] ⇌ Nickel [periplasm]

49. Octanoate transport via diffusion (extracellular to periplasm)
   Octanoate (n-C8:0) [extracellular space] ⇌ Octanoate (n-C8:0) [periplasm]

50. L-Prolinylglycine transport via diffusion (extracellular to periplasm)
   L-Prolinylglycine [extracellular space] ⇌ L-Prolinylglycine [periplasm]

51. L-proline transport via diffusion (extracellular to periplasm)
   L-Proline [extracellular space] ⇌ L-Proline [periplasm]

52. Putrescine transport via diffusion (extracellular to periplasm)
   Putrescine [extracellular space] ⇌ Putrescine [periplasm]

53. Raffinose transport transport via diffusion extracellular to periplasm
   Raffinose [extracellular space] ⇌ Raffinose [periplasm]

54. Ribose transport via diffusion (extracellular to periplasm)
   D-Ribose [extracellular space] ⇌ D-Ribose [periplasm]

55. D-sorbitol transport via diffusion (extracellular to periplasm)
   D-Sorbitol [extracellular space] ⇌ D-Sorbitol [periplasm]

56. Sulfate transport via diffusion (extracellular to periplasm)
   Sulfate [extracellular space] ⇌ Sulfate [periplasm]

57. Spermidine transport via diffusion (extracellular to periplasm)
   Spermidine [extracellular space] ⇌ Spermidine [periplasm]

58. Sucrose transport transport via diffusion (extracellular to periplasm)
   Sucrose [extracellular space] ⇌ Sucrose [periplasm]

59. Tetrathionate transport via diffusion extracellular to periplasm
   Tetrathionate [extracellular space] ⇌ Tetrathionate [periplasm]

60. Trehalose transport via diffusion (extracellular to periplasm)
   Trehalose [extracellular space] ⇌ Trehalose [periplasm]

61. Thiosulfate transport via diffusion (extracellular to periplasm)
   Thiosulfate [extracellular space] ⇌ Thiosulfate [periplasm]

62. Uracil transport via diffusion (extracellular to periplasm)
   Uracil [extracellular space] ⇌ Uracil [periplasm]

63. L-valine transport via diffusion (extracellular to periplasm)
   L-Valine [extracellular space] ⇌ L-Valine [periplasm]

64. D-xylose transport via diffusion (extracellular to periplasm)
   D-Xylose [extracellular space] ⇌ D-Xylose [periplasm]

65. L-xylulose transport via diffusion (extracellular to periplasm)
   L-Xylulose [extracellular space] ⇌ L-Xylulose [periplasm]